386414.5 (emmamglass/ProbioticsAndWomensHealth): Exchange and demand reactions
Organism: Hoylesella timonensis
54 reactions.

Boundary reactions, extracellular, both ways: L-Leucine; L-Valine; Oxaloacetate; L-Glutamate; PAN; Nicotinamide; Citrate; Tetrathionate; Cl-; Fe2+; K+; Pyridoxol; Thiamin; Ca2+; L-Phenylalanine; Phosphate; 3-Oxalomalate; L-Tryptophan; L-Tyrosine; L-Alanine; Mn2+; L-Cysteine; BIOT; L-Histidine; Folate; Nitrate; L-Methionine; Co2+; Riboflavin; Citrulline; Mg; Na+; L-Proline; Trithionate; Orotate; H+; H2O; D-mannose-6-phosphate; Nitrite; Menaquinol 8; Sulfite; methymenaquinol 7; L-Arginine; L-Asparagine; L-Aspartate; L-Glutamine; Glycine; L-Isoleucine; L-Lysine; L-Serine; L-Threonine; D-Glucose; Palmitate.
Boundary reactions, cytosol, leaves the system: Biomass.